One subsystem of Path2Models BMID000000140666, a genome-scale metabolic model of Kribbella flavida (strain DSM 17836 / JCM 10339 / NBRC 14399): 5 reactions and 10 genes.
The model assigns no subsystems; reactions are grouped by the KEGG pathway of their KEGG reaction, so a group may be only a fragment of its pathway. Arrows are two-way because the pipeline did not curate directions.

reaction | equation | compartment | EC | gene rule | PMID
dTDP-6-deoxy-L-talose:NADP+ 4-oxidoreductase | H(+) + dTDP-4-dehydro-6-deoxy-L-mannose(2-) + NADPH ⇌ NADP(+) + dTDP-6-deoxy-beta-L-mannose | intracellular | 1.1.1.133, 1.1.1.134 | Kfla_0533 or MetaCyc_GI0F_543_MONOMER | -
dTDP-4-dehydro-6-deoxy-D-glucose 3,5-epimerase | dTDP-4-dehydro-6-deoxy-L-mannose(2-) ⇌ dTDP-4-dehydro-6-deoxy-alpha-D-glucose | intracellular | 5.1.3.13 | Kfla_0532 or MetaCyc_GI0F_542_MONOMER | -
dTDPglucose 4,6-hydro-lyase | H2O + dTDP-4-dehydro-6-deoxy-alpha-D-glucose ⇌ dTDP-alpha-D-glucose | intracellular | 4.2.1.46 | Kfla_0679 or Kfla_3744 or MetaCyc_GI0F_3781_MONOMER | -
dTTP:alpha-D-glucose-1-phosphate thymidylyltransferase | H(+) + diphosphate(3-) + dTDP-alpha-D-glucose ⇌ H(+) + dTTP(3-) + alpha-D-glucose 1-phosphate(2-) | intracellular | 2.7.7.24, 2.7.7.33 | Kfla_0405 or MetaCyc_GI0F_414_MONOMER | -
dTDP-4-amino-4,6-dideoxy-D-glucose:2-oxoglutarate aminotransferase | dTDP-4-amino-4,6-dideoxy-D-glucose(1-) + 2-oxoglutarate ⇌ dTDP-4-dehydro-6-deoxy-alpha-D-glucose + L-glutamate | intracellular | 2.6.1.33, 2.6.1.59 | MetaCyc_GI0F_514_MONOMER | -

Genes: Kfla_0533, MetaCyc_GI0F_543_MONOMER, Kfla_0532, MetaCyc_GI0F_542_MONOMER, Kfla_0679, Kfla_3744, MetaCyc_GI0F_3781_MONOMER, Kfla_0405, MetaCyc_GI0F_414_MONOMER, MetaCyc_GI0F_514_MONOMER

Subsystem: Polyketide sugar unit biosynthesis